Alternate Carbon Metabolism in an organism or community that the file does not name (part 2 of 2)
Subsystem of SRR9220223.asm1 (Gibbons-Lab/2021_microbiome_course_data), a genome-scale metabolic model of an organism or community that the file does not name. It holds 208 reactions and 243 genes.
The model file names no subsystems; reactions are grouped by the subsystem or pathway that their identifiers have in BiGG, VMH, KEGG or MetaCyc, so a group may be only a fragment of its pathway.

105. L-ribulokinase (L-ribulose) (RBK_L1), EC 2.7.1.16
   ATP + L-Ribulose -> ADP + H+ + L-Ribulose 5-phosphate  (cytosol)
   Genes: k141_290_73 or k141_325_48

106. L-ribulose-phosphate 4-epimerase (RBP4E), EC 5.1.3.4
   L-Ribulose 5-phosphate <-> D-Xylulose 5-phosphate  (cytosol)
   Genes: k141_185_43 or k141_282_22 or k141_325_50 or k141_54_6

107. L-ascorbate 6-phosphate lactonase (ASCBPL), EC 3.1.1.-
   L-ascorbate-6-phosphate + H2O -> 3-keto-L-gulonate-6-phosphate + H+  (cytosol)
   Genes: k141_54_12

108. 3-keto-L-gulonate 6-phosphate decarboxylase (KG6PDC), EC 4.1.1.85
   3-keto-L-gulonate-6-phosphate + H+ -> CO2 + L-Xylulose 5-phosphate  (cytosol)
   Genes: k141_282_24 or k141_54_8

109. L-xylulose 5-phosphate 3-epimerase (X5PL3E), EC 5.-.-.-, 5.1.3.22
   L-Xylulose 5-phosphate -> L-Ribulose 5-phosphate  (cytosol)
   Genes: k141_282_23 or k141_54_7

110. 6-phospho-beta-glucosidase (BGLA1)
   6-Phospho-beta-D-glucosyl-(1,4)-D-glucose + H2O -> D-Glucose 6-phosphate + D-Glucose  (cytosol)
   Genes: k141_127_24 or k141_140_42 or k141_150_24 or k141_66_55

111. 3,5-cyclic-nucleotide phosphodiesterase (CDGUNPD)
   Cyclic diguanosine monophosphate + H2O -> 5-Phosphoguanylyl(3->5)guanosine + H+  (cytosol)
   Genes: k141_134_30 or k141_140_138 or k141_149_13 or k141_151_46 or k141_164_21 or k141_234_11 or k141_300_32 or k141_322_5 or k141_322_9

112. Cinnamate dioxygenase (CINNDO), EC 1.14.12.19
   Trans-Cinnamate + H+ + Nicotinamide adenine dinucleotide - reduced + O2 -> Cis-3-(3-carboxyethenyl)-3,5-cyclohexadiene-1,2-diol + Nicotinamide adenine dinucleotide  (cytosol)
   Genes: k141_307_17 and k141_307_18 and k141_307_19 and k141_307_21

113. 2,3-dihydroxycinnamate dehydrogenase (DHCIND), EC 1.3.1.87
   Cis-3-(3-carboxyethenyl)-3,5-cyclohexadiene-1,2-diol + Nicotinamide adenine dinucleotide -> 2,3-dihydroxicinnamic acid + H+ + Nicotinamide adenine dinucleotide - reduced  (cytosol)
   Genes: k141_307_20

114. Cytidine hydrolase (CYTDH), EC 3.2.2.3, 3.2.2.8
   Cytidine + H2O -> Cytosine + D-Ribose  (cytosol)
   Genes: k141_259_30 or k141_314_15 or k141_325_81

115. 2,3-diaminopropionate amonnia lyase (DAPAL), EC 4.3.1.15
   2,3-diaminopropionate + H2O + H+ -> 2 Ammonium + Pyruvate  (cytosol)

116. Diacetylchitobiose-6-phosphate hydrolase (DC6PH)
   Diacetylchitobiose-6-phosphate + H2O -> N-Acetyl-D-glucosamine 6-phosphate + N-Acetyl-D-glucosamine  (cytosol)
   Genes: k141_140_42

117. 2,5-diketo-D-gluconate reductase (DKGLCNR1)
   2,5-diketo-D-gluconate + H+ + Nicotinamide adenine dinucleotide phosphate - reduced -> 2-Dehydro-L-gulonate + Nicotinamide adenine dinucleotide phosphate  (cytosol)
   Genes: k141_135_24 or k141_278_91

118. 2-Dehydro-L-gulonate reductase to gluconate (NADH) (2DGULRGx)
   2-Dehydro-L-gulonate + H+ + Nicotinamide adenine dinucleotide - reduced -> D-Gluconate + Nicotinamide adenine dinucleotide  (cytosol)
   Genes: k141_9_17

119. 2-Dehydro-L-gulonate reductase to gluconate (NADPH) (2DGULRGy)
   2-Dehydro-L-gulonate + H+ + Nicotinamide adenine dinucleotide phosphate - reduced -> D-Gluconate + Nicotinamide adenine dinucleotide phosphate  (cytosol)
   Genes: k141_9_17

120. 2-dehydro-L-gulonate reductase (NADH) (2DGULRx)
   2-Dehydro-L-gulonate + H+ + Nicotinamide adenine dinucleotide - reduced -> L-Idonate + Nicotinamide adenine dinucleotide  (cytosol)
   Genes: k141_9_17

121. 2-dehydro-L-gulonate reductase (NADPH) (2DGULRy)
   2-Dehydro-L-gulonate + H+ + Nicotinamide adenine dinucleotide phosphate - reduced -> L-Idonate + Nicotinamide adenine dinucleotide phosphate  (cytosol)
   Genes: k141_9_17

122. 2,5-diketo-D-gluconate reductase (NADH) (DKGLCNR2x)
   2,5-diketo-D-gluconate + H+ + Nicotinamide adenine dinucleotide - reduced -> 5-Dehydro-D-gluconate + Nicotinamide adenine dinucleotide  (cytosol)
   Genes: k141_9_17

123. 2,5-diketo-D-gluconate reductase (NADPH) (DKGLCNR2y), EC 1.1.1.215
   2,5-diketo-D-gluconate + H+ + Nicotinamide adenine dinucleotide phosphate - reduced -> 5-Dehydro-D-gluconate + Nicotinamide adenine dinucleotide phosphate  (cytosol)
   Genes: k141_9_17

124. Deoxyribokinase (DRBK), EC 2.7.1.15
   ATP + Deoxyribose -> 2-Deoxy-D-ribose 5-phosphate + ADP + H+  (cytosol)
   Genes: k141_274_26 or k141_80_6

125. Deoxyribose-phosphate aldolase (DRPA), EC 4.1.2.4
   2-Deoxy-D-ribose 5-phosphate -> Acetaldehyde + Glyceraldehyde 3-phosphate  (cytosol)
   Genes: k141_176_31

126. Phosphopentomutase 2 (deoxyribose) (PPM2), EC 5.4.2.7
   2-Deoxy-D-ribose 1-phosphate <-> 2-Deoxy-D-ribose 5-phosphate  (cytosol)
   Genes: k141_176_29

127. D(-)-tartrate dehydratase (DTARTD), EC 4.2.1.81
   D-tartrate -> H2O + Oxaloacetate  (cytosol)
   Genes: k141_209_1 or k141_54_79 or k141_66_112

128. D-fructose 1-phosphate phosphatase (F1PP)
   D-Fructose 1-phosphate + H2O -> D-Fructose + Phosphate  (cytosol)
   Genes: k141_134_106 or k141_238_57 or k141_264_12 or k141_66_34

129. L-fucose isomerase (FCI), EC 5.3.1.3
   L-Fucose <-> L-fuculose  (cytosol)
   Genes: k141_290_74

130. L-fuculokinase (FCLK), EC 2.7.1.51
   ATP + L-fuculose -> ADP + L-Fuculose 1-phosphate + H+  (cytosol)
   Genes: k141_290_73

131. Beta-fructofuranosidase (FFSD), EC 3.2.1.26
   H2O + Sucrose 6-phosphate -> D-Fructose + D-Glucose 6-phosphate  (cytosol)

132. Fructose-1-phosphate kinase (FRUK), EC 2.7.1.56
   ATP + D-Fructose 1-phosphate -> ADP + D-Fructose 1,6-bisphosphate + H+  (cytosol)
   Genes: k141_149_22

133. Glycerol-2-phosphate phosphatase (G2PP), EC 3.1.3.19
   Glycerol 2-phosphate + H2O -> Glycerol + Phosphate  (cytosol)
   Genes: k141_307_12

134. Glycerol 2-phosphate phosphatase (periplasmic) (G2PPpp), EC 3.1.3.19
   Glycerol 2-phosphate + H2O -> Glycerol + Phosphate  (periplasm)
   Genes: k141_263_35 or k141_88_17

135. Galactarate dehydratase (GALCTD), EC 4.2.1.42
   D-Galactarate -> 5-Dehydro-4-deoxy-D-glucarate + H2O  (cytosol)
   Genes: k141_254_30 or k141_25_66

136. 5-dehydro-4-deoxyglucarate aldolase (GLCRAL), EC 4.1.2.20
   5-Dehydro-4-deoxy-D-glucarate -> 2-Hydroxy-3-oxopropanoate + Pyruvate  (cytosol)
   Genes: k141_254_28

137. Hydroxypyruvate isomerase (HPYRI), EC 5.3.1.22
   Hydroxypyruvate <-> 2-Hydroxy-3-oxopropanoate  (cytosol)
   Genes: k141_229_6 or k141_66_81

138. Tartronate semialdehyde reductase (TRSARr), EC 1.1.1.60
   2-Hydroxy-3-oxopropanoate + H+ + Nicotinamide adenine dinucleotide - reduced <-> (R)-Glycerate + Nicotinamide adenine dinucleotide  (cytosol)
   Genes: k141_229_5 or k141_254_27

139. L-galactonate oxidoreductase (GALCTLO), EC 1.1.1.
   L-Galactonate + Nicotinamide adenine dinucleotide -> H+ + Nicotinamide adenine dinucleotide - reduced + D-Tagaturonate  (cytosol)
   Genes: k141_176_54

140. Glucuronate isomerase (D-galacturonate) (GUI2), EC 5.3.1.12
   D-Galacturonate <-> D-Tagaturonate  (cytosol)
   Genes: k141_280_6

141. Tagaturonate reductase (TAGURr), EC 1.1.1.58
   D-Altronate + Nicotinamide adenine dinucleotide <-> H+ + Nicotinamide adenine dinucleotide - reduced + D-Tagaturonate  (cytosol)
   Genes: k141_127_12

142. Galactonate dehydratase (GALCTND), EC 4.2.1.140, 4.2.1.6
   D-Galactonate -> 2-Dehydro-3-deoxy-D-galactonate + H2O  (cytosol)
   Genes: k141_264_17

143. 2-dehydro-3-deoxygalactonokinase (DDGALK), EC 2.7.1.178, 2.7.1.58
   2-Dehydro-3-deoxy-D-galactonate + ATP -> 2-Dehydro-3-deoxy-D-galactonate 6-phosphate + ADP + H+  (cytosol)
   Genes: k141_264_15

144. Aldose-1-epimerase (GALM2pp), EC 5.1.3.3
   Beta D-Galactose -> D-Galactose  (periplasm)
   Genes: k141_238_126

145. A-galactosidase (melibiose) (GALS3), EC 3.2.1.22
   H2O + Melibiose -> D-Galactose + D-Glucose  (cytosol)
   Genes: k141_238_61 or k141_266_13 or k141_54_81

146. Galactokinase (GALKr), EC 2.7.1.6
   ATP + D-Galactose <-> ADP + Alpha-D-Galactose 1-phosphate + H+  (cytosol)
   Genes: k141_234_48 or k141_238_125

147. Glucarate dehydratase (GLCRD), EC 4.2.1.40
   D-Glucarate -> 5-Dehydro-4-deoxy-D-glucarate + H2O  (cytosol)
   Genes: k141_290_88 or k141_290_89

148. Galactitol-1-phosphate dehydrogenase (GLTPD), EC 1.1.1.251
   Galactitol 1-phosphate + Nicotinamide adenine dinucleotide <-> H+ + Nicotinamide adenine dinucleotide - reduced + D-Tagatose 6-phosphate  (cytosol)
   Genes: k141_166_32 or k141_234_3 or k141_321_47 or k141_88_22

149. Phosphofructokinase (PFK_2), EC 2.7.1.11, 2.7.1.144, 2.7.1.56
   ATP + D-Tagatose 6-phosphate -> ADP + H+ + D-Tagatose 1,6-biphosphate  (cytosol)
   Genes: k141_140_31 or k141_25_18 or k141_275_2

150. Glycolate oxidase (GLYCTO2)
   Glycolate + Ubiquinone-8 -> Glyoxylate + Ubiquinol-8  (cytosol)
   Genes: k141_51_46 or (k141_51_44 and k141_51_45 and k141_51_46)

151. Glycolate oxidase (GLYCTO3)
   Glycolate + Menaquinone 8 -> Glyoxylate + Menaquinol 8  (cytosol)
   Genes: k141_51_46 or (k141_51_44 and k141_51_45 and k141_51_46)

152. Glycolate oxidase (GLYCTO4)
   2-Demethylmenaquinone 8 + Glycolate -> 2-Demethylmenaquinol 8 + Glyoxylate  (cytosol)
   Genes: k141_51_46 or (k141_51_44 and k141_51_45 and k141_51_46)

153. 3-phosphohydroxypyruvate phosphatase (HPYRP)
   3-Phosphohydroxypyruvate + H2O -> Hydroxypyruvate + Phosphate  (cytosol)
   Genes: k141_140_120

154. Hydroxypyruvate reductase (NADH) (HPYRRx), EC 1.1.1.26, 1.1.1.29, 1.1.1.81
   H+ + Hydroxypyruvate + Nicotinamide adenine dinucleotide - reduced -> (R)-Glycerate + Nicotinamide adenine dinucleotide  (cytosol)
   Genes: k141_150_14 or k141_272_4 or k141_284_112 or k141_290_62 or k141_9_17

155. Hydroxypyruvate reductase (NADPH) (HPYRRy), EC 1.1.1.79, 1.1.1.81
   H+ + Hydroxypyruvate + Nicotinamide adenine dinucleotide phosphate - reduced -> (R)-Glycerate + Nicotinamide adenine dinucleotide phosphate  (cytosol)
   Genes: k141_150_14 or k141_284_112 or k141_9_17

156. Myo-Inositol:oxygen oxidoreductase (INOSTO), EC 1.13.99.1
   Myo-Inositol + O2 <-> D-Glucuronate + H2O + H+  (cytosol)
   Genes: k141_185_154

157. Glucuronate isomerase (D-glucuronate) (GUI1), EC 5.3.1.12
   D-Glucuronate <-> D-Fructuronate  (cytosol)
   Genes: k141_280_6

158. Mannonate oxidoreductase (MANAO), EC 1.1.1.57
   D-Mannonate + Nicotinamide adenine dinucleotide <-> D-Fructuronate + H+ + Nicotinamide adenine dinucleotide - reduced  (cytosol)
   Genes: k141_127_39 or k141_262_13

159. B-galactosidase (LACZ), EC 3.2.1.108, 3.2.1.23
   H2O + Lactose -> D-Galactose + D-Glucose  (cytosol)
   Genes: k141_263_3 or k141_55_7 or k141_71_3

160. B-galactosidase (LACZpp), EC 3.2.1.108, 3.2.1.23
   H2O + Lactose -> D-Galactose + D-Glucose  (periplasm)
   Genes: k141_55_7

161. Lyxose isomerase (LYXI), EC 5.3.1.-
   L-Lyxose -> L-Xylulose  (cytosol)
   Genes: k141_25_4

162. L-xylulokinase (XYLK2), EC 2.7.1.53
   ATP + L-Xylulose -> ADP + H+ + L-Xylulose 5-phosphate  (cytosol)
   Genes: k141_282_25 or k141_325_48

163. Malate decarboxylating oxidoreductase (decarboxylating) (MALDDH), EC 1.1.1.83
   D-Malate + Nicotinamide adenine dinucleotide -> CO2 + Nicotinamide adenine dinucleotide - reduced + Pyruvate  (cytosol)
   Genes: k141_140_107

164. 2-O-alpha-mannosyl-6-phosphate-D-glycerate hydrolase (MANPGH), EC 3.2.1.170
   H2O + 2(alpha-D-Mannosyl-6-phosphate)-D-glycerate -> (R)-Glycerate + D-Mannose 6-phosphate  (cytosol)

165. Mannose 6-phosphate phosphatase (MN6PP)
   H2O + D-Mannose 6-phosphate -> D-Mannose + Phosphate  (cytosol)
   Genes: k141_140_35 or k141_238_57 or k141_264_12 or k141_99_58

166. Hexokinase (D-mannose:ATP) (HEX4), EC 2.7.1.1, 2.7.1.7
   ATP + D-Mannose -> ADP + H+ + D-Mannose 6-phosphate  (cytosol)
   Genes: k141_263_46 or k141_284_26

167. Phosphomannomutase (PMANM), EC 5.4.2.8
   D-Mannose 1-phosphate <-> D-Mannose 6-phosphate  (cytosol)
   Genes: k141_234_45 or k141_98_47

168. 1-O-Methyl-Beta-D-glucuronidase (METGLCUR)
   H2O + 1-O-methyl-Beta-D-glucuronate -> D-Glucuronate + Methanol  (cytosol)
   Genes: k141_295_81

169. Alcohol dehydrogenase (methanol) (ALCD1), EC 1.1.1.244
   Methanol + Nicotinamide adenine dinucleotide <-> Formaldehyde + H+ + Nicotinamide adenine dinucleotide - reduced  (cytosol)
   Genes: k141_140_40 or k141_263_15 or k141_282_11

170. D-mannonate hydrolyase (MNNH), EC 4.2.1.8
   D-Mannonate -> 2-Dehydro-3-deoxy-D-gluconate + H2O  (cytosol)
   Genes: k141_262_12

171. 2-Oxobutanoate formate lyase (OBTFL), EC 2.3.1.54
   2-Oxobutanoate + Coenzyme A -> Formate + Propanoyl-CoA  (cytosol)
   Genes: k141_141_15 or k141_307_60 or k141_57_6 or (k141_141_15 and k141_141_16) or (k141_141_16 and k141_25_56) or (k141_254_19 and k141_57_7) or (k141_57_6 and k141_57_7) or (k141_307_60 and k141_57_6 and k141_57_7)

172. Formyl-CoA Transferase (FORCT), EC 2.8.3.16
   Formyl-CoA(4-) + Oxalate <-> Formate + Oxalyl-CoA  (cytosol)
   Genes: k141_168_2

173. Oxalyl-CoA decarboxylase (OXCDC), EC 4.1.1.8
   H+ + Oxalyl-CoA -> CO2 + Formyl-CoA(4-)  (cytosol)
   Genes: k141_168_3

174. Ring 1,2-phenylacetyl-CoA epoxidase (NADPH) (PACCOAE)
   H+ + Nicotinamide adenine dinucleotide phosphate - reduced + O2 + Phenylacetyl-CoA -> H2O + Nicotinamide adenine dinucleotide phosphate + Ring 1,2-epoxyphenylacetyl-CoA  (cytosol)
   Genes: k141_238_4

175. Ring 1,2-epoxyphenylacetyl-CoA isomerase (oxepin-CoA forming) (REPHACCOAI)
   Ring 1,2-epoxyphenylacetyl-CoA <-> 2-oxepin-2(3H)-ylideneacetyl-CoA  (cytosol)
   Genes: k141_134_78

176. Oxepin-CoA hydrolase/ 3-oxo-5,6-dehydrosuberyl-CoA semialdehyde dehydrogenase (NADP+) (OXCOAHDH)
   2-oxepin-2(3H)-ylideneacetyl-CoA + 2 H2O + Nicotinamide adenine dinucleotide phosphate -> 3-oxo-5,6-dehydrosuberyl-CoA + 2 H+ + Nicotinamide adenine dinucleotide phosphate - reduced  (cytosol)

177. 3-oxo-5,6-dehydrosuberyl-CoA thiolase (OXDHCOAT), EC 2.3.1.223
   3-oxo-5,6-dehydrosuberyl-CoA + Coenzyme A -> 2,3-dehydroadipyl-CoA + Acetyl-CoA  (cytosol)
   Genes: k141_99_90 or (k141_134_78 and k141_99_90)

178. 2,3-dehydroadipyl-CoA hydratase (DHACOAH), EC 4.2.1.17
   2,3-dehydroadipyl-CoA + H2O <-> (3S)-3-Hydroxyadipyl-CoA  (cytosol)
   Genes: k141_134_157 or k141_325_75 or k141_99_91

179. Acetyl-CoA:acetoacetyl-CoA transferase (ACACCT), EC 2.8.3.8, 2.8.3.9
   Acetoacetate + Acetyl-CoA -> Acetoacetyl-CoA + Acetate  (cytosol)
   Genes: k141_295_2 or (k141_134_31 and k141_134_32)

180. Acetyl-CoA:hexanoate-CoA transferase (HXCT), EC 2.8.3.8
   Acetyl-CoA + Hexanoate (n-C6:0) -> Acetate + Hexanoyl-CoA (n-C6:0CoA)  (cytosol)
   Genes: k141_134_31 and k141_134_32

181. Phytase (periplasm) (PHYTSpp)
   6 H2O + Myo-Inositol hexakisphosphate -> Myo-Inositol + 6 Phosphate  (periplasm)
   Genes: k141_284_146

182. Propane-1,2-diol:NADP+ 1-oxidoreductase (PPDOy), EC 1.1.1
   H+ + D-Lactaldehyde + Nicotinamide adenine dinucleotide phosphate - reduced -> (R)-Propane-1,2-diol + Nicotinamide adenine dinucleotide phosphate  (cytosol)
   Genes: k141_135_24 or k141_308_5

183. Phenylpropanoate Dioxygenase (PPPNDO), EC 1.14.12.19
   H+ + Nicotinamide adenine dinucleotide - reduced + O2 + Phenylpropanoate -> Cis-3-(3-carboxyethyl)-3,5-cyclohexadiene-1,2-diol + Nicotinamide adenine dinucleotide  (cytosol)
   Genes: k141_307_17 and k141_307_18 and k141_307_19 and k141_307_21

184. 2,3-dihydroxyphenylpropionate dehydrogenase (DHPPD), EC 1.3.1.87
   Cis-3-(3-carboxyethyl)-3,5-cyclohexadiene-1,2-diol + Nicotinamide adenine dinucleotide -> 3-(2,3-Dihydroxyphenyl)propanoate + H+ + Nicotinamide adenine dinucleotide - reduced  (cytosol)
   Genes: k141_307_20

185. Ribose 5-phosphate phosphatase (R5PPpp)
   H2O + Alpha-D-Ribose 5-phosphate -> Phosphate + D-Ribose  (periplasm)
   Genes: k141_263_35 or k141_88_17

186. L-rhamnose isomerase (RMI), EC 5.3.1.14
   L-Rhamnose <-> L-Rhamnulose  (cytosol)
   Genes: k141_25_4

187. Rhamnulokinase (RMK), EC 2.7.1.5
   ATP + L-Rhamnulose -> ADP + H+ + L-Rhamnulose 1-phosphate  (cytosol)
   Genes: k141_25_5

188. Ribulose-5-Phosphate Phosphatase (RU5PP)
   H2O + D-Ribulose 5-phosphate -> Phosphate + D-Ribulose  (cytosol)
   Genes: k141_134_106

189. Sucrose hydrolyzing enzyme (SUCR), EC 2.4.1.10, 2.4.1.4, 2.4.1.9, 3.2.1.10, 3.2.1.20, 3.2.1.26, 3.2.1.48
   H2O + Sucrose -> D-Fructose + D-Glucose  (cytosol)
   Genes: k141_257_12

190. D Tagatose 1 phosphate kinase (TAG1PK)
   ATP + D-Tagatose-1-phosphate -> ADP + 3 H+ + D-Tagatose 1,6-biphosphate  (cytosol)
   Genes: k141_140_31

191. L(+)-tartrate dehydratase (TARTD), EC 4.2.1.32
   L-tartrate -> H2O + Oxaloacetate  (cytosol)
   Genes: k141_71_17 and k141_71_18

192. Taurine dioxygenase (TAUDO), EC 1.14.11.17
   2-Oxoglutarate + O2 + Taurine -> Aminoacetaldehyde + CO2 + H+ + Sulfite + Succinate  (cytosol)
   Genes: k141_263_23

193. Alpha,alpha-trehalase (periplasm) (TREHpp), EC 3.2.1.28
   H2O + Trehalose -> 2 D-Glucose  (periplasm)
   Genes: k141_110_19

194. UDP-N-acetyl-D-galactosamine pyrophosphohydrolase (periplasm) (UACGALPpp), EC 3.6.1.45
   H2O + UDP-N-acetyl-D-galactosamine -> N-Acetyl-D-galactosamine 1-phosphate + 2 H+ + UMP  (periplasm)
   Genes: k141_269_3

195. N-acetyl-D-galactosamine 1-phosphatase (periplasm) (ACGAL1PPpp), EC 3.1.3.10
   N-Acetyl-D-galactosamine 1-phosphate + H2O -> N-Acetyl-D-galactosamine + Phosphate  (periplasm)

196. UDP-N-acetyl-D-glucosamine pyrophosphohydrolase (periplasm) (UACGAMPpp), EC 3.6.1.45
   H2O + UDP-N-acetyl-D-glucosamine -> N-Acetyl-D-glucosamine 1-phosphate + 2 H+ + UMP  (periplasm)
   Genes: k141_269_3

197. UDPgalactose pyrophosphohydrolase (UDPGALPpp), EC 3.6.1.45
   H2O + UDPgalactose -> Alpha-D-Galactose 1-phosphate + 2 H+ + UMP  (periplasm)
   Genes: k141_269_3

198. D-galactose 1-phosphatase (GAL1PPpp), EC 3.1.3.94
   Alpha-D-Galactose 1-phosphate + H2O -> D-Galactose + Phosphate  (periplasm)
   Genes: k141_284_133

199. UDPglucose pyrophosphohydrolase (UDPGPpp), EC 3.6.1.45, 3.6.1.8, 3.6.1.9
   H2O + UDPglucose -> D-Glucose 1-phosphate + 2 H+ + UMP  (periplasm)
   Genes: k141_269_3

200. UDP-D-glucuronate pyrophosphohydrolase (periplasm) (UGLCURPpp)
   H2O + UDP-D-glucuronate -> D-Glucuronate 1-phosphate + 2 H+ + UMP  (periplasm)
   Genes: k141_269_3

201. Uridine hydrolase (URIH), EC 3.2.2.3
   H2O + Uridine -> D-Ribose + Uracil  (cytosol)
   Genes: k141_259_30 or k141_314_15 or k141_325_81

202. Acyl-CoA dehydrogenase (pentanoyl-CoA) (VCOAD)
   Flavin adenine dinucleotide oxidized + Pentanoyl-CoA <-> Flavin adenine dinucleotide reduced + Pent-2-enoyl-CoA  (cytosol)
   Genes: k141_278_80 or k141_325_72

203. Xylose isomerase (XYLI1), EC 5.3.1.5
   D-Xylose <-> D-Xylulose  (cytosol)
   Genes: k141_9_3

204. Xylulokinase (XYLK), EC 2.7.1.17
   ATP + D-Xylulose -> ADP + H+ + D-Xylulose 5-phosphate  (cytosol)
   Genes: k141_325_48 or k141_9_4

205. Gamma-glutamyl-gamma aminobutyric acid dehydrogenase (GGGABADr), EC 1.2.1.-
   Gamma-glutamyl-gamma-butyraldehyde + H2O + Nicotinamide adenine dinucleotide phosphate <-> Gamma-glutamyl-gamma aminobutyric acid + 2 H+ + Nicotinamide adenine dinucleotide phosphate - reduced  (cytosol)
   Genes: k141_300_51

206. Gamma-glutamyl-gamma-aminobutyric acid hydrolase (GGGABAH), EC 3.5.1.94
   Gamma-glutamyl-gamma aminobutyric acid + H2O -> 4-Aminobutanoate + L-Glutamate  (cytosol)
   Genes: k141_300_49

207. Gamma glutamyl putrescine synthase (GGPTRCS), EC 6.3.1.11
   ATP + L-Glutamate + Putrescine -> ADP + Gamma-glutamyl-putrescine + H+ + Phosphate  (cytosol)
   Genes: k141_300_48

208. Gamma glutamyl putrescine oxidase (GGPTRCO)
   Gamma-glutamyl-putrescine + H2O + O2 -> Gamma-glutamyl-gamma-butyraldehyde + Hydrogen peroxide + Ammonium  (cytosol)
   Genes: k141_300_52